SRR9219895.asm1 (Gibbons-Lab/2021_microbiome_course_data): Pentose phosphate pathway
Organism: an organism or community that the file does not name
14 reactions and 18 genes.
The model file names no subsystems; reactions are grouped by the subsystem or pathway that their identifiers have in BiGG, VMH, KEGG or MetaCyc, so a group may be only a fragment of its pathway.

- 2-Dehydro-3-deoxy-D-gluconate 6-phosphate => Glyceraldehyde 3-phosphate + Pyruvate in the cytosol. 2-dehydro-3-deoxy-phosphogluconate aldolase (EC 4.1.2.14, 4.1.2.55), encoded by k141_38_27 or k141_85_15.
- Alpha-D-Ribose 5-phosphate + D-Xylulose 5-phosphate <=> Glyceraldehyde 3-phosphate + Sedoheptulose 7-phosphate in the cytosol. Transketolase (EC 2.2.1.1), encoded by k141_23_19.
- D-Erythrose 4-phosphate + D-Xylulose 5-phosphate <=> D-Fructose 6-phosphate + Glyceraldehyde 3-phosphate in the cytosol. Transketolase (EC 2.2.1.1), encoded by k141_23_19.
- ATP + Sedoheptulose 7-phosphate => ADP + H+ + Sedoheptulose 1,7-bisphosphate in the cytosol. Phosphofructokinase (s7p) (EC 2.7.1.11), encoded by k141_61_2.
- Sedoheptulose 1,7-bisphosphate <=> Dihydroxyacetone phosphate + D-Erythrose 4-phosphate in the cytosol. Sedoheptulose 1,7-bisphosphate D-glyceraldehyde-3-phosphate-lyase (EC 4.1.2.13), encoded by k141_193_1 or k141_22_6 or k141_83_10.
- H2O + Sedoheptulose 1,7-bisphosphate => Phosphate + Sedoheptulose 7-phosphate in the cytosol. Sedoheptulose-bisphosphatase (EC 3.1.3.11, 3.1.3.37), encoded by k141_110_44.
- D-Glucose 6-phosphate + NADP+ <=> 6-phospho-D-glucono-1,5-lactone + H+ + NADPH in the cytosol. Glucose 6-phosphate dehydrogenase (EC 1.1.1.363, 1.1.1.49), encoded by k141_173_2.
- 6-phospho-D-glucono-1,5-lactone + H2O => 6-Phospho-D-gluconate + H+ in the cytosol. 6-phosphogluconolactonase (EC 3.1.1.31), encoded by k141_171_66 or k141_173_2 or k141_184_7.
- 6-Phospho-D-gluconate + NADP+ => CO2 + NADPH + D-Ribulose 5-phosphate in the cytosol. Phosphogluconate dehydrogenase (EC 1.1.1.351, 1.1.1.44), encoded by k141_78_4.
- D-Ribulose 5-phosphate <=> D-Xylulose 5-phosphate in the cytosol. Ribulose 5-phosphate 3-epimerase (EC 5.1.3.1), encoded by k141_187_38 or k141_5_11 or k141_5_23.
- Alpha-D-Ribose 5-phosphate <=> D-Ribulose 5-phosphate in the cytosol. Ribose-5-phosphate isomerase (EC 5.3.1.6), encoded by k141_193_11.
- D-Glucose 6-phosphate <=> Beta D glucose 6 phosphate in the cytosol. Glucose 6 phosphate isomerase (EC 5.1.3.15, 5.3.1.9), encoded by k141_166_1.
- Beta D glucose 6 phosphate + NADP+ => 6-phospho-D-glucono-1,5-lactone + H+ + NADPH in the cytosol. Beta-D-Glucose-6-phosphate NADP+ 1-oxoreductase (EC 1.1.1.363, 1.1.1.49), encoded by k141_173_2.
- 2-deoxy-alpha-D-ribose 1-phosphate => 2-Deoxy-D-ribose 5-phosphate + 2 H+ in the cytosol. PPM2_2, encoded by k141_193_16.